A KEGG organism pathway
Organism: Burkholderia pseudomallei NAU35A-3 (Prokaryotes > Bacteria > Betaproteobacteria > Burkholderia)
Genes are placed on KEGG's reference pathway by orthology. The organism may not use every step.

[Reactions]
- UDP-glucose <=> UDP-glucuronate. UDP-glucose + H2O + 2 NAD+ <=> UDP-glucuronate + 2 NADH + 2 H+ (R00286, EC 1.1.1.22). Catalysed by UDPglucose 6-dehydrogenase: BBU_3043, BBU_4181.
- Xylitol <=> D-Xylulose. Xylitol + NAD+ <=> D-Xylulose + NADH + H+ (R01896, EC 1.1.1.9). Catalysed by D-xylulose reductase: BBU_4822.
- D-Xylulose <=> D-Xylulose 5-phosphate. ATP + D-Xylulose <=> ADP + D-Xylulose 5-phosphate (R01639, EC 2.7.1.17). Catalysed by xylulokinase: xylB (BBU_1341), BBU_1362, BBU_3972, xylB (BBU_4819).
- D-Glucose 1-phosphate => UDP-glucose. UTP + D-Glucose 1-phosphate <=> Diphosphate + UDP-glucose (R00289, EC 2.7.7.9). Catalysed by UTP--glucose-1-phosphate uridylyltransferase: galU (BBU_2794), galU (BBU_4347), galU (BBU_687).
- D-Fructuronate <=> D-Mannonate. D-Mannonate + NAD+ <=> D-Fructuronate + NADH + H+ (R02454, EC 1.1.1.57). Catalysed by fructuronate reductase: BBU_4560.
- D-Mannonate <=> 2-Dehydro-3-deoxy-D-gluconate. D-Mannonate <=> 2-Dehydro-3-deoxy-D-gluconate + H2O (R05606, EC 4.2.1.8). Catalysed by mannonate dehydratase: BBU_4558.
- D-Altronate => 2-Dehydro-3-deoxy-D-gluconate. D-Altronate <=> 2-Dehydro-3-deoxy-D-gluconate + H2O (R01540, EC 4.2.1.7). Catalysed by altronate dehydratase large subunit: BBU_5246.
- L-Gulonate <=> D-Fructuronate. L-Gulonate + NAD+ <=> D-Fructuronate + NADH + H+ (R10848, EC 1.1.1.380). Catalysed by L-gulonate 5-dehydrogenase: BBU_4557.
- D-Xylose => D-Xylonolactone. D-Xylose + NAD+ <=> D-Xylonolactone + NADH + H+ (R01429, EC 1.1.1.175). Catalysed by D-xylose 1-dehydrogenase: BBU_2593.
- 2,5-Dioxopentanoate => 2-Oxoglutarate. 2,5-Dioxopentanoate + NADP+ + H2O <=> 2-Oxoglutarate + NADPH + H+ (R00264, EC 1.2.1.26). Catalysed by 2,5-dioxopentanoate dehydrogenase: BBU_3598, BBU_5788.
- 4-Deoxy-L-threo-hex-4-enopyranuronate <=> 5-Dehydro-4-deoxy-D-glucuronate (R13196, EC 4.2.99.25). Catalysed by unsaturated pyranuronate lyase: BBU_4208.
- D-Ribulose 5-phosphate <=> D-Xylulose 5-phosphate (R01529, EC 5.1.3.1). Catalysed by ribulose-phosphate 3-epimerase: rpe (BBU_2501).
- D-Ribulose <=> D-Ribulose 5-phosphate. ATP + D-Ribulose <=> ADP + D-Ribulose 5-phosphate (R01526, EC 2.7.1.16). Catalysed by ribulokinase: BBU_488.
- D-Ribulose 1-phosphate <=> Glycerone phosphate + Glycolaldehyde (R12696, EC 4.1.2.17). Catalysed by L-fuculose-phosphate aldolase: BBU_1240.
- L-Ribulose <=> L-Ribulose 5-phosphate. ATP + L-Ribulose <=> ADP + L-Ribulose 5-phosphate (R02439, EC 2.7.1.16). Catalysed by ribulokinase: BBU_488.
- D-Arabitol <=> D-Xylulose. D-Arabitol + NAD+ <=> D-Xylulose + NADH + H+ (R05604, EC 1.1.1.11). Catalysed by D-arabinitol 4-dehydrogenase: BBU_1340.

Name of this pathway: Pentose and glucuronate interconversions - Burkholderia pseudomallei NAU35A-3
KEGG pathway bpsa00040
Class: Metabolism > Carbohydrate metabolism
